# Carbon metabolism - Halomonas sp. 'Soap Lake #7'
KEGG pathway haso01200
Organism: Halomonas sp. 'Soap Lake #7' (Prokaryotes > Bacteria > other Gammaproteobacteria > Halomonas)
Genes are placed on KEGG's reference pathway by orthology. The organism may not use every step.
Only part of this genome's gene assignments is listed here.
Class: Pathway map

[Glycolysis (Embden-Meyerhof pathway), glucose => pyruvate (module M00001, complete in this genome)]
1) alpha-D-Glucose => alpha-D-Glucose 6-phosphate. ATP + alpha-D-Glucose <=> ADP + alpha-D-Glucose 6-phosphate (R01786, EC 2.7.1.2). Catalysed by glucokinase: B2G49_09530.
2) alpha-D-Glucose 6-phosphate <=> D-Fructose 6-phosphate (R13199, EC 5.3.1.9). Catalysed by glucose-6-phosphate isomerase: B2G49_04840, B2G49_09685.
3) D-Fructose 6-phosphate => D-Fructose 1,6-bisphosphate. ATP + D-Fructose 6-phosphate <=> ADP + D-Fructose 1,6-bisphosphate (R00756, EC 2.7.1.11). Catalysed by ATP-dependent phosphofructokinase / diphosphate-dependent phosphofructokinase: B2G49_06610.
4) D-Fructose 1,6-bisphosphate <=> Glycerone phosphate + D-Glyceraldehyde 3-phosphate (R01068, EC 4.1.2.13). Catalysed by fructose-bisphosphate aldolase, class II: B2G49_19310.
5) Glycerone phosphate <=> D-Glyceraldehyde 3-phosphate. D-Glyceraldehyde 3-phosphate <=> Glycerone phosphate (R01015, EC 5.3.1.1). Catalysed by triosephosphate isomerase (TIM): B2G49_20915.
6) D-Glyceraldehyde 3-phosphate <=> 3-Phospho-D-glyceroyl phosphate. D-Glyceraldehyde 3-phosphate + Orthophosphate + NAD+ <=> 3-Phospho-D-glyceroyl phosphate + NADH + H+ (R01061, EC 1.2.1.12). Catalysed by glyceraldehyde 3-phosphate dehydrogenase (phosphorylating): B2G49_08715, B2G49_09650.
7) 3-Phospho-D-glyceroyl phosphate <=> 3-Phospho-D-glycerate. ATP + 3-Phospho-D-glycerate <=> ADP + 3-Phospho-D-glyceroyl phosphate (R01512, EC 2.7.2.3). Catalysed by phosphoglycerate kinase: B2G49_19315.
8) 3-Phospho-D-glycerate <=> 2-Phospho-D-glycerate. 2-Phospho-D-glycerate <=> 3-Phospho-D-glycerate (R01518, EC 5.4.2.12). Catalysed by 2,3-bisphosphoglycerate-independent phosphoglycerate mutase: B2G49_19215.
9) 2-Phospho-D-glycerate <=> Phosphoenolpyruvate. 2-Phospho-D-glycerate <=> Phosphoenolpyruvate + H2O (R00658, EC 4.2.1.11). Catalysed by enolase 1/2/3: B2G49_12925.
10) Phosphoenolpyruvate => Pyruvate. ATP + Pyruvate <=> ADP + Phosphoenolpyruvate (R00200, EC 2.7.1.40). Catalysed by pyruvate kinase: B2G49_00475, B2G49_09655, B2G49_16715.

[Citrate cycle (TCA cycle, Krebs cycle) (module M00009, complete in this genome)]
1) Acetyl-CoA + Oxaloacetate <=> Citrate. Citrate + CoA <=> Acetyl-CoA + H2O + Oxaloacetate (R00351, EC 2.3.3.1, 2.3.3.5). Catalysed by citrate synthase: B2G49_03140; 2-methylcitrate synthase: B2G49_10370.
2) Citrate => Isocitrate. Citrate <=> cis-Aconitate + H2O (R01325, EC 4.2.1.3). Catalysed by aconitate hydratase: B2G49_21090; aconitate hydratase 2 / 2-methylisocitrate dehydratase: B2G49_08095. Then: Isocitrate <=> cis-Aconitate + H2O (R01900, EC 4.2.1.3). Catalysed by aconitate hydratase: B2G49_21090; aconitate hydratase 2 / 2-methylisocitrate dehydratase: B2G49_08095. Alternatively: Citrate <=> Isocitrate (R01324, EC 4.2.1.3). Catalysed by aconitate hydratase: B2G49_21090; aconitate hydratase 2 / 2-methylisocitrate dehydratase: B2G49_08095.
3) Isocitrate => 2-Oxoglutarate. Isocitrate + NADP+ <=> Oxalosuccinate + NADPH + H+ (R01899, EC 1.1.1.42). Catalysed by isocitrate dehydrogenase: B2G49_03405. Then: Oxalosuccinate <=> 2-Oxoglutarate + CO2 (R00268, EC 1.1.1.42). Catalysed by isocitrate dehydrogenase: B2G49_03405. Alternatively: Isocitrate + NADP+ <=> 2-Oxoglutarate + CO2 + NADPH + H+ (R00267, EC 1.1.1.42). Catalysed by isocitrate dehydrogenase: B2G49_03405. Alternatively: Isocitrate + NAD+ <=> 2-Oxoglutarate + CO2 + NADH + H+ (R00709, EC 1.1.1.41). Catalysed by isocitrate dehydrogenase (NAD+): B2G49_12615.
4) 2-Oxoglutarate + Enzyme N6-(lipoyl)lysine => [Dihydrolipoyllysine-residue succinyltransferase] S-succinyldihydrolipoyllysine. 2-Oxoglutarate + Thiamin diphosphate <=> 3-Carboxy-1-hydroxypropyl-ThPP + CO2 (R00621, EC 1.2.4.2). Catalysed by 2-oxoglutarate dehydrogenase E1 component: B2G49_03165. Then: 3-Carboxy-1-hydroxypropyl-ThPP + Enzyme N6-(lipoyl)lysine <=> [Dihydrolipoyllysine-residue succinyltransferase] S-succinyldihydrolipoyllysine + Thiamin diphosphate (R03316, EC 1.2.4.2). Catalysed by 2-oxoglutarate dehydrogenase E1 component: B2G49_03165. Alternatively: 2-Oxoglutarate + Enzyme N6-(lipoyl)lysine <=> [Dihydrolipoyllysine-residue succinyltransferase] S-succinyldihydrolipoyllysine + CO2 (R01700, EC 1.2.4.2). Catalysed by 2-oxoglutarate dehydrogenase E1 component: B2G49_03165.
5) [Dihydrolipoyllysine-residue succinyltransferase] S-succinyldihydrolipoyllysine => Succinyl-CoA + Enzyme N6-(dihydrolipoyl)lysine. Succinyl-CoA + Enzyme N6-(dihydrolipoyl)lysine <=> CoA + [Dihydrolipoyllysine-residue succinyltransferase] S-succinyldihydrolipoyllysine (R02570, EC 2.3.1.61). Catalysed by 2-oxoglutarate dehydrogenase E2 component (dihydrolipoamide succinyltransferase): B2G49_03170.
6) Enzyme N6-(dihydrolipoyl)lysine => Enzyme N6-(lipoyl)lysine. Enzyme N6-(dihydrolipoyl)lysine + NAD+ <=> Enzyme N6-(lipoyl)lysine + NADH + H+ (R07618, EC 1.8.1.4). Catalysed by dihydrolipoyl dehydrogenase: B2G49_03175, B2G49_17235.
7) Succinyl-CoA <=> Succinate. ATP + Succinate + CoA <=> ADP + Orthophosphate + Succinyl-CoA (R00405, EC 6.2.1.5). Catalysed by succinyl-CoA synthetase alpha subunit: B2G49_03185; succinyl-CoA synthetase beta subunit: B2G49_03180.
8) Succinate <=> Fumarate. Quinone + Succinate <=> Hydroquinone + Fumarate (R02164, EC 1.3.5.1). Catalysed by succinate dehydrogenase flavoprotein subunit: B2G49_03155; succinate dehydrogenase iron-sulfur subunit: sdhB (B2G49_03160); succinate dehydrogenase cytochrome b subunit: B2G49_03145; succinate dehydrogenase membrane anchor subunit: B2G49_03150; succinate dehydrogenase flavoprotein subunit: B2G49_15210; succinate dehydrogenase iron-sulfur subunit: B2G49_15205; succinate dehydrogenase subunit C: B2G49_15200; succinate dehydrogenase subunit D: B2G49_15195.
9) Fumarate <=> (S)-Malate. (S)-Malate <=> Fumarate + H2O (R01082, EC 4.2.1.2). Catalysed by fumarate hydratase, class I: B2G49_07055; fumarate hydratase, class II: aspA (B2G49_08245).
10) (S)-Malate <=> Oxaloacetate. (S)-Malate + NAD+ <=> Oxaloacetate + NADH + H+ (R00342, EC 1.1.1.37). Catalysed by malate dehydrogenase: B2G49_04050.

[Methylcitrate cycle (module M00982, complete in this genome)]
1) Oxaloacetate + Propanoyl-CoA <=> 2-Methylcitrate. 2-Methylcitrate + CoA <=> Propanoyl-CoA + Oxaloacetate + H2O (R00931, EC 2.3.3.5). Catalysed by 2-methylcitrate synthase: B2G49_10370.
2) 2-Methylcitrate => 2-Methyl-trans-aconitate. 2-Methylcitrate <=> 2-Methyl-trans-aconitate + H2O (R11263, EC 4.2.1.117). Catalysed by 2-methylcitrate dehydratase (2-methyl-trans-aconitate forming): B2G49_10365.
3) 2-Methyl-trans-aconitate <=> (Z)-But-2-ene-1,2,3-tricarboxylate (R11264, EC 5.3.3.-). Catalysed by 2-methylaconitate isomerase: B2G49_10360.
4) (Z)-But-2-ene-1,2,3-tricarboxylate <=> (2S,3R)-3-Hydroxybutane-1,2,3-tricarboxylate. (2S,3R)-3-Hydroxybutane-1,2,3-tricarboxylate <=> (Z)-But-2-ene-1,2,3-tricarboxylate + H2O (R04425, EC 4.2.1.99). Catalysed by aconitate hydratase 2 / 2-methylisocitrate dehydratase: B2G49_08095; aconitate hydratase A / 2-methylisocitrate dehydratase: B2G49_21090.
5) (2S,3R)-3-Hydroxybutane-1,2,3-tricarboxylate <=> Succinate. (2S,3R)-3-Hydroxybutane-1,2,3-tricarboxylate <=> Pyruvate + Succinate (R00409, EC 4.1.3.30). Catalysed by isocitrate/methylisocitrate lyase: B2G49_03365; methylisocitrate lyase: B2G49_10375.
6) Succinate <=> Fumarate. Reaction R02164 (B2G49_03155, sdhB, B2G49_03145, B2G49_03150, B2G49_15210, B2G49_15205, B2G49_15200, B2G49_15195), as in step 8 of module M00009.
7) Fumarate <=> (S)-Malate. Reaction R01082 (B2G49_07055, aspA), as in step 9 of module M00009.
8) (S)-Malate <=> Oxaloacetate. Reaction R00342 (B2G49_04050), as in step 10 of module M00009.

[Pentose phosphate pathway, non-oxidative phase, fructose-6P => ribose-5P (module M00007, complete in this genome)]
1) D-Fructose 6-phosphate + D-Glyceraldehyde 3-phosphate <=> D-Erythrose 4-phosphate + D-Xylulose 5-phosphate (R01067, EC 2.2.1.1). Catalysed by transketolase: B2G49_19335.
2) D-Erythrose 4-phosphate + D-Fructose 6-phosphate <=> Sedoheptulose 7-phosphate + D-Glyceraldehyde 3-phosphate. Sedoheptulose 7-phosphate + D-Glyceraldehyde 3-phosphate <=> D-Erythrose 4-phosphate + D-Fructose 6-phosphate (R08575, EC 2.2.1.2). Catalysed by transaldolase: B2G49_10190.
3) Sedoheptulose 7-phosphate + D-Glyceraldehyde 3-phosphate <=> D-Ribose 5-phosphate + D-Xylulose 5-phosphate (R01641, EC 2.2.1.1). Catalysed by transketolase: B2G49_19335.
4) D-Xylulose 5-phosphate <=> D-Ribulose 5-phosphate. D-Ribulose 5-phosphate <=> D-Xylulose 5-phosphate (R01529, EC 5.1.3.1). Catalysed by ribulose-phosphate 3-epimerase: B2G49_04020.
5) D-Ribulose 5-phosphate <=> D-Ribose 5-phosphate. D-Ribose 5-phosphate <=> D-Ribulose 5-phosphate (R01056, EC 5.3.1.6). Catalysed by ribose 5-phosphate isomerase A: B2G49_19160.

[Glyoxylate cycle (module M00012, complete in this genome)]
1) Acetyl-CoA + Oxaloacetate <=> Citrate. Reaction R00351 (B2G49_03140, B2G49_10370), as in step 1 of module M00009.
2) Citrate => cis-Aconitate. Reaction R01325 (B2G49_21090, B2G49_08095), as in step 2 of module M00009.
3) cis-Aconitate => Isocitrate. Reaction R01900 (B2G49_21090, B2G49_08095), as in step 2 of module M00009.
4) Isocitrate => Glyoxylate. Isocitrate <=> Succinate + Glyoxylate (R00479, EC 4.1.3.1). Catalysed by isocitrate/methylisocitrate lyase: B2G49_03365.
5) Acetyl-CoA + Glyoxylate <=> (S)-Malate. (S)-Malate + CoA <=> Acetyl-CoA + H2O + Glyoxylate (R00472, EC 2.3.3.9). Catalysed by malate synthase: B2G49_17860.
6) (S)-Malate <=> Oxaloacetate. Reaction R00342 (B2G49_04050), as in step 10 of module M00009.

[Entner-Doudoroff pathway, glucose-6P => glyceraldehyde-3P + pyruvate (module M00008, complete in this genome)]
1) beta-D-Glucose 6-phosphate => D-Glucono-1,5-lactone 6-phosphate. beta-D-Glucose 6-phosphate + NADP+ <=> D-Glucono-1,5-lactone 6-phosphate + NADPH + H+ (R02736, EC 1.1.1.363, 1.1.1.49). Catalysed by glucose-6-phosphate 1-dehydrogenase: B2G49_09580.
2) D-Glucono-1,5-lactone 6-phosphate => 6-Phospho-D-gluconate. D-Glucono-1,5-lactone 6-phosphate + H2O <=> 6-Phospho-D-gluconate (R02035, EC 3.1.1.31). Catalysed by 6-phosphogluconolactonase: B2G49_09575.
3) 6-Phospho-D-gluconate => 2-Dehydro-3-deoxy-6-phospho-D-gluconate. 6-Phospho-D-gluconate <=> 2-Dehydro-3-deoxy-6-phospho-D-gluconate + H2O (R02036, EC 4.2.1.12). Catalysed by phosphogluconate dehydratase: B2G49_09525.
4) 2-Dehydro-3-deoxy-6-phospho-D-gluconate <=> D-Glyceraldehyde 3-phosphate + Pyruvate (R05605, EC 4.1.2.14). Catalysed by 2-dehydro-3-deoxyphosphogluconate aldolase / (4S)-4-hydroxy-2-oxoglutarate aldolase: B2G49_09570.

[Glycine cleavage system (module M00621, complete in this genome)]
1) Glycine + Lipoylprotein <=> [Protein]-S8-aminomethyldihydrolipoyllysine + CO2 (R03425, EC 1.4.4.2). Catalysed by glycine cleavage system P protein (glycine dehydrogenase): B2G49_06890.
2) [Protein]-S8-aminomethyldihydrolipoyllysine + Tetrahydrofolate <=> Dihydrolipoylprotein + 5,10-Methylenetetrahydrofolate + Ammonia (R04125, EC 2.1.2.10). Catalysed by glycine cleavage system T protein (aminomethyltransferase): gcvT (B2G49_06910).
3) Dihydrolipoylprotein => Lipoylprotein. Dihydrolipoylprotein + NAD+ <=> Lipoylprotein + NADH + H+ (R03815, EC 1.8.1.4). Catalysed by dihydrolipoyl dehydrogenase: B2G49_03175, B2G49_17235.
4) From the substrate of step 2: Glycine + Tetrahydrofolate => Ammonia + 5,10-Methylenetetrahydrofolate. Glycine + Tetrahydrofolate + NAD+ <=> 5,10-Methylenetetrahydrofolate + Ammonia + CO2 + NADH + H+ (R01221, EC 1.4.1.27). Catalysed by glycine cleavage system P protein (glycine dehydrogenase): B2G49_06890; dihydrolipoyl dehydrogenase: B2G49_03175, B2G49_17235; glycine cleavage system T protein (aminomethyltransferase): gcvT; glycine cleavage system H protein: B2G49_06895.

[Serine biosynthesis, glycerate-3P => serine (module M00020, complete in this genome)]
1) 3-Phospho-D-glycerate => 3-Phosphonooxypyruvate. 3-Phospho-D-glycerate + NAD+ <=> 3-Phosphonooxypyruvate + NADH + H+ (R01513, EC 1.1.1.95). Catalysed by D-3-phosphoglycerate dehydrogenase / 2-oxoglutarate reductase: B2G49_11825, B2G49_17650.
2) 3-Phosphonooxypyruvate => O-Phospho-L-serine. O-Phospho-L-serine + 2-Oxoglutarate <=> 3-Phosphonooxypyruvate + L-Glutamate (R04173, EC 2.6.1.52). Catalysed by phosphoserine aminotransferase: B2G49_06770.
3) O-Phospho-L-serine => L-Serine. O-Phospho-L-serine + H2O <=> L-Serine + Orthophosphate (R00582, EC 3.1.3.3). Catalysed by phosphoserine phosphatase: B2G49_04855.

[Phosphate acetyltransferase-acetate kinase pathway, acetyl-CoA => acetate (module M00579, complete in this genome)]
1) Acetyl-CoA <=> Acetyl phosphate. Acetyl-CoA + Orthophosphate <=> CoA + Acetyl phosphate (R00230, EC 2.3.1.8). Catalysed by phosphate acetyltransferase: B2G49_06485; phosphate acetyltransferase: B2G49_02045.
2) Acetyl phosphate <=> Acetate. ATP + Acetate <=> ADP + Acetyl phosphate (R00315, EC 2.7.2.1). Catalysed by acetate kinase: B2G49_02050, B2G49_06490.

[Reductive pentose phosphate cycle (Calvin cycle) (module M00165, partly present)]
1) CO2 + D-Ribulose 1,5-bisphosphate => 3-Phospho-D-glycerate. Reaction R00024.
2) 3-Phospho-D-glycerate <=> 3-Phospho-D-glyceroyl phosphate. Reaction R01512 (B2G49_19315), as in step 7 of module M00001.
3) 3-Phospho-D-glyceroyl phosphate <=> D-Glyceraldehyde 3-phosphate. Reaction R01061 (B2G49_08715, B2G49_09650), as in step 6 of module M00001.
4) D-Glyceraldehyde 3-phosphate <=> Glycerone phosphate. Reaction R01015 (B2G49_20915), as in step 5 of module M00001.
5) D-Glyceraldehyde 3-phosphate + Glycerone phosphate <=> D-Fructose 1,6-bisphosphate. Reaction R01068 (B2G49_19310), as in step 4 of module M00001.
6) D-Fructose 1,6-bisphosphate => D-Fructose 6-phosphate. Reaction R00762.
7) D-Fructose 6-phosphate + D-Glyceraldehyde 3-phosphate <=> D-Erythrose 4-phosphate + D-Xylulose 5-phosphate. Reaction R01067 (B2G49_19335), as in step 1 of module M00007.
8) D-Erythrose 4-phosphate + Glycerone phosphate => Sedoheptulose 1,7-bisphosphate. Sedoheptulose 1,7-bisphosphate <=> Glycerone phosphate + D-Erythrose 4-phosphate (R01829, EC 4.1.2.13). Catalysed by fructose-bisphosphate aldolase, class II: B2G49_19310.
9) From the product of step 7: D-Erythrose 4-phosphate + D-Fructose 6-phosphate <=> Sedoheptulose 7-phosphate + D-Glyceraldehyde 3-phosphate. Reaction R08575 (B2G49_10190), as in step 2 of module M00007.
10) From the product of step 8: Sedoheptulose 1,7-bisphosphate => Sedoheptulose 7-phosphate. Reaction R01845.
11) Sedoheptulose 7-phosphate + D-Glyceraldehyde 3-phosphate <=> D-Ribose 5-phosphate + D-Xylulose 5-phosphate. Reaction R01641 (B2G49_19335), as in step 3 of module M00007.
12) D-Ribose 5-phosphate <=> D-Ribulose 5-phosphate. Reaction R01056 (B2G49_19160), as in step 5 of module M00007.
13) From the product of step 11: D-Xylulose 5-phosphate <=> D-Ribulose 5-phosphate. Reaction R01529 (B2G49_04020), as in step 4 of module M00007.
14) D-Ribulose 5-phosphate => D-Ribulose 1,5-bisphosphate. ATP + D-Ribulose 5-phosphate <=> ADP + D-Ribulose 1,5-bisphosphate (R01523, EC 2.7.1.19). Catalysed by phosphoribulokinase: B2G49_11060.

[Formaldehyde assimilation, serine pathway (module M00346, partly present)]
1) Glycine => L-Serine. 5,10-Methylenetetrahydrofolate + Glycine + H2O <=> Tetrahydrofolate + L-Serine (R00945, EC 2.1.2.1). Catalysed by glycine hydroxymethyltransferase: glyA (B2G49_02040), glyA (B2G49_10710), glyA (B2G49_16330).
2) L-Serine => Hydroxypyruvate. Reaction R00588.
3) Hydroxypyruvate => D-Glycerate. D-Glycerate + NAD+ <=> Hydroxypyruvate + NADH + H+ (R01388, EC 1.1.1.29). Catalysed by glycerate dehydrogenase: B2G49_07085.
4) D-Glycerate => 2-Phospho-D-glycerate. D-Glycerate + ATP <=> 2-Phospho-D-glycerate + ADP (R08572, EC 2.7.1.165). Catalysed by glycerate 2-kinase: B2G49_16720.
5) 2-Phospho-D-glycerate <=> Phosphoenolpyruvate. Reaction R00658 (B2G49_12925), as in step 9 of module M00001.
6) Phosphoenolpyruvate => Oxaloacetate. Orthophosphate + Oxaloacetate <=> H2O + Phosphoenolpyruvate + CO2 (R00345, EC 4.1.1.31). Catalysed by phosphoenolpyruvate carboxylase: B2G49_05715.
7) Oxaloacetate <=> (S)-Malate. Reaction R00342 (B2G49_04050), as in step 10 of module M00009.
8) (S)-Malate => L-Malyl-CoA. Reaction R01256.
9) L-Malyl-CoA <=> Glyoxylate. Reaction R00473.
10) Glyoxylate => Glycine. Reaction R00588.

[Further reactions]
Acetyl-CoA => Malonyl-CoA. ATP + Acetyl-CoA + HCO3- <=> ADP + Orthophosphate + Malonyl-CoA (R00742, EC 6.4.1.2). Catalysed by acetyl-CoA carboxylase, biotin carboxylase subunit: B2G49_06585; acetyl-CoA carboxylase carboxyl transferase subunit alpha: B2G49_13860; acetyl-CoA carboxylase carboxyl transferase subunit beta: B2G49_08350; acetyl-CoA carboxylase biotin carboxyl carrier protein: B2G49_06590.
3-Hydroxypropionyl-CoA => Propenoyl-CoA. 3-Hydroxypropionyl-CoA <=> Propenoyl-CoA + H2O (R03045, EC 4.2.1.17). Catalysed by 3-hydroxyacyl-CoA dehydrogenase / enoyl-CoA hydratase / 3-hydroxybutyryl-CoA epimerase / enoyl-CoA isomerase: B2G49_09960.
Crotonoyl-CoA <=> (S)-3-Hydroxybutanoyl-CoA. (S)-3-Hydroxybutanoyl-CoA <=> Crotonoyl-CoA + H2O (R03026, EC 4.2.1.150, 4.2.1.17). Catalysed by short-chain-enoyl-CoA hydratase: B2G49_02900, B2G49_06185; 3-hydroxyacyl-CoA dehydrogenase / enoyl-CoA hydratase / 3-hydroxybutyryl-CoA epimerase / enoyl-CoA isomerase: B2G49_09960.
(S)-3-Hydroxybutanoyl-CoA <=> Acetoacetyl-CoA. (S)-3-Hydroxybutanoyl-CoA + NAD+ <=> Acetoacetyl-CoA + NADH + H+ (R01975, EC 1.1.1.35). Catalysed by 3-hydroxyacyl-CoA dehydrogenase / enoyl-CoA hydratase / 3-hydroxybutyryl-CoA epimerase / enoyl-CoA isomerase: B2G49_09960; 3-hydroxyacyl-CoA dehydrogenase: B2G49_16490, B2G49_17510, B2G49_20280.
Acetoacetyl-CoA <=> Acetyl-CoA. 2 Acetyl-CoA <=> CoA + Acetoacetyl-CoA (R00238, EC 2.3.1.9). Catalysed by acetyl-CoA C-acetyltransferase: B2G49_10000, B2G49_10110, B2G49_14610, B2G49_17515.
Pyruvate => Phosphoenolpyruvate. ATP + Pyruvate + H2O <=> AMP + Phosphoenolpyruvate + Orthophosphate (R00199, EC 2.7.9.2). Catalysed by pyruvate, water dikinase: B2G49_08115.
Acetoacetyl-CoA <=> (R)-3-Hydroxybutanoyl-CoA. (R)-3-Hydroxybutanoyl-CoA + NADP+ <=> Acetoacetyl-CoA + NADPH + H+ (R01977, EC 1.1.1.36). Catalysed by acetoacetyl-CoA reductase: B2G49_14240.
Hydrogen peroxide => Oxygen. 2 Hydrogen peroxide <=> Oxygen + 2 H2O (R00009, EC 1.11.1.6). Catalysed by catalase: B2G49_03105.
beta-D-Glucose 6-phosphate => D-Glucono-1,5-lactone 6-phosphate. beta-D-Glucose 6-phosphate + NAD+ <=> D-Glucono-1,5-lactone 6-phosphate + NADH + H+ (R10907, EC 1.1.1.363). Catalysed by glucose-6-phosphate 1-dehydrogenase: B2G49_09580.
(S)-Malate <=> Pyruvate. (S)-Malate + NAD+ <=> Pyruvate + CO2 + NADH + H+ (R00214, EC 1.1.1.38). Catalysed by malate dehydrogenase (oxaloacetate-decarboxylating): B2G49_21085.
Acetate => Acetyl-CoA. ATP + Acetate + CoA <=> AMP + Diphosphate + Acetyl-CoA (R00235, EC 6.2.1.1). Catalysed by acetyl-CoA synthetase: B2G49_00190, B2G49_10100.
10-Formyltetrahydrofolate => 5,10-Methenyltetrahydrofolate. 5,10-Methenyltetrahydrofolate + H2O <=> 10-Formyltetrahydrofolate + H+ (R01655, EC 3.5.4.9). Catalysed by methylenetetrahydrofolate dehydrogenase (NADP+) / methenyltetrahydrofolate cyclohydrolase: B2G49_06985.
5,10-Methenyltetrahydrofolate => 5,10-Methylenetetrahydrofolate. 5,10-Methylenetetrahydrofolate + NADP+ <=> 5,10-Methenyltetrahydrofolate + NADPH (R01220, EC 1.5.1.5). Catalysed by methylenetetrahydrofolate dehydrogenase (NADP+) / methenyltetrahydrofolate cyclohydrolase: B2G49_06985.
5,10-Methylenetetrahydrofolate => 5-Methyltetrahydrofolate. 5-Methyltetrahydrofolate + NAD+ <=> 5,10-Methylenetetrahydrofolate + NADH + H+ (R07168, EC 1.5.1.54). Catalysed by methylenetetrahydrofolate reductase (NADH): B2G49_19355.
3-Oxopropanoate => Acetyl-CoA. 3-Oxopropanoate + CoA + NAD+ <=> Acetyl-CoA + CO2 + NADH + H+ (R00705, EC 1.2.1.18, 1.2.1.27). Catalysed by malonate-semialdehyde dehydrogenase (acetylating) / methylmalonate-semialdehyde dehydrogenase: B2G49_02465, B2G49_11880, B2G49_15145.
3-Oxopropanoate => Acetyl-CoA. 3-Oxopropanoate + CoA + NADP+ <=> Acetyl-CoA + CO2 + NADPH + H+ (R00706, EC 1.2.1.18). Catalysed by malonate-semialdehyde dehydrogenase (acetylating) / methylmalonate-semialdehyde dehydrogenase: B2G49_02465, B2G49_11880, B2G49_15145.
Oxaloacetate => Phosphoenolpyruvate. ATP + Oxaloacetate <=> ADP + Phosphoenolpyruvate + CO2 (R00341, EC 4.1.1.49). Catalysed by phosphoenolpyruvate carboxykinase (ATP): B2G49_10565.
(S)-Malate <=> Pyruvate + CO2. (S)-Malate + NADP+ <=> Pyruvate + CO2 + NADPH + H+ (R00216, EC 1.1.1.40). Catalysed by malate dehydrogenase (oxaloacetate-decarboxylating)(NADP+): B2G49_21860.
L-Serine => O-Acetyl-L-serine. L-Serine + Acetyl-CoA <=> O-Acetyl-L-serine + CoA (R00586, EC 2.3.1.30). Catalysed by serine O-acetyltransferase: B2G49_13300.
D-Ribose 5-phosphate <=> 5-Phospho-alpha-D-ribose 1-diphosphate. ATP + D-Ribose 5-phosphate <=> AMP + 5-Phospho-alpha-D-ribose 1-diphosphate (R01049, EC 2.7.6.1). Catalysed by ribose-phosphate pyrophosphokinase: B2G49_03825.
Pyruvate => Acetyl-CoA. Pyruvate + CoA + NAD+ <=> Acetyl-CoA + CO2 + NADH + H+ (R00209, EC 1.2.1.104). Catalysed by pyruvate dehydrogenase E1 component: B2G49_00150, B2G49_16700; dihydrolipoyl dehydrogenase: B2G49_03175, B2G49_17235; pyruvate dehydrogenase E2 component (dihydrolipoyllysine-residue acetyltransferase): B2G49_00155, B2G49_16705, B2G49_17230.
Crotonoyl-CoA => Butanoyl-CoA. Butanoyl-CoA + NAD+ <=> Crotonoyl-CoA + NADH + H+ (R01171, EC 1.3.1.44). Catalysed by enoyl-[acyl-carrier protein] reductase / trans-2-enoyl-CoA reductase (NAD+): B2G49_02610.
(S)-3-Hydroxybutanoyl-CoA <=> Acetoacetyl-CoA. (S)-3-Hydroxybutanoyl-CoA + NADP+ <=> Acetoacetyl-CoA + NADPH + H+ (R01976, EC 1.1.1.157). Catalysed by 3-hydroxybutyryl-CoA dehydrogenase: B2G49_02895, B2G49_16855.
2-Oxoglutarate => Succinyl-CoA. 2-Oxoglutarate + CoA + NAD+ <=> Succinyl-CoA + CO2 + NADH + H+ (R08549, EC 1.2.1.105). Catalysed by 2-oxoglutarate dehydrogenase E1 component: B2G49_03165; dihydrolipoyl dehydrogenase: B2G49_03175, B2G49_17235; 2-oxoglutarate dehydrogenase E2 component (dihydrolipoamide succinyltransferase): B2G49_03170.
alpha-D-Glucose 6-phosphate <=> beta-D-Fructose 6-phosphate (R02740, EC 5.3.1.9). Catalysed by glucose-6-phosphate isomerase: B2G49_04840, B2G49_09685.
L-Serine => Ammonia + Pyruvate. L-Serine <=> Pyruvate + Ammonia (R00220, EC 4.3.1.17, 4.3.1.19). Catalysed by L-serine dehydratase: B2G49_12390, B2G49_16300; threonine dehydratase: B2G49_15065, B2G49_19165.
Ammonia => Carbamoyl phosphate. ATP + Ammonia + HCO3- <=> ADP + Carbamoyl phosphate + H2O (R00150, EC 2.7.2.2). Catalysed by carbamate kinase: B2G49_02120.
Formate => CO2. Formate + NAD+ <=> H+ + CO2 + NADH (R00519, EC 1.17.1.9). Catalysed by formate dehydrogenase major subunit: B2G49_14895, B2G49_16355; formate dehydrogenase iron-sulfur subunit: B2G49_14890; formate dehydrogenase subunit gamma: B2G49_14885; formate dehydrogenase beta subunit: B2G49_16360.
D-Gluconic acid => 6-Phospho-D-gluconate. ATP + D-Gluconic acid <=> ADP + 6-Phospho-D-gluconate (R01737, EC 2.7.1.12). Catalysed by gluconokinase: B2G49_02955.
Formaldehyde => Formate. S-Formylglutathione + H2O <=> Formate + Glutathione (R00527, EC 3.1.2.12). Catalysed by S-formylglutathione hydrolase: B2G49_12375.
Formaldehyde => Formate. Formaldehyde + NAD+ + H2O <=> Formate + NADH + H+ (R00604, EC 1.2.1.46). Catalysed by glutathione-independent formaldehyde dehydrogenase: B2G49_16365.
Formaldehyde => Formate. S-(Hydroxymethyl)glutathione + NAD+ <=> S-Formylglutathione + NADH + H+ (R06983, EC 1.1.1.284). Catalysed by S-(hydroxymethyl)glutathione dehydrogenase / alcohol dehydrogenase: B2G49_00945, B2G49_12380.
Formamide => Formate + Ammonia. Formamide + H2O <=> Formate + Ammonia (R00524, EC 3.5.1.49). Catalysed by formamidase: B2G49_17690.

[Modules complete in this genome]
Serine biosynthesis, glycerate-3P => serine (M00020)
Citrate cycle, first carbon oxidation, oxaloacetate => 2-oxoglutarate (M00010)
Citrate cycle, second carbon oxidation, 2-oxoglutarate => oxaloacetate (M00011)
Glyoxylate cycle (M00012)
Glycolysis, core module involving three-carbon compounds (M00002)
PRPP biosynthesis, ribose-5P => PRPP (M00005)
Glycolysis (Embden-Meyerhof pathway), glucose => pyruvate (M00001)
Pentose phosphate pathway, non-oxidative phase, fructose-6P => ribose-5P (M00007)
Entner-Doudoroff pathway, glucose-6P => glyceraldehyde-3P + pyruvate (M00008)
Citrate cycle (TCA cycle, Krebs cycle) (M00009)
Glycine cleavage system (M00621)
Phosphate acetyltransferase-acetate kinase pathway, acetyl-CoA => acetate (M00579)
CAM (Crassulacean acid metabolism), dark (M00168)
Pyruvate oxidation, pyruvate => acetyl-CoA (M00307)
Methylcitrate cycle (M00982)
